1752-0509-4-140-s5 (pvilaca/metabolicmodels): Urea cycle/amino group metabolism
Organism: Mus musculus
25 reactions and 19 genes.

reaction | equation | compartment | EC | gene rule | PMID
Acetylornithine deacetylase | N2-Acetyl-L-ornithine + H2O -> Acetate + Ornithine | cytosol | 3.5.1.14, 3.5.1.16 | Acy1 | -
Glycine amidinotransferase (c) | arg-L(c) + Glycine <-> Guanidinoacetate + Ornithine | cytosol | 2.1.4.1 | Gatm | -
Guanidinoacetate N-methyltransferase (c) | S-Adenosyl-L-methionine + Guanidinoacetate <-> S-Adenosyl-L-homocysteine + Creatine cytosol + H+ | cytosol | 2.1.1.2 | (Gamt) or (Gamt) | -
ATP Creatine kinase (c) | ATP C10H12N5O13P3 + Creatine cytosol <-> ADP C10H12N5O10P2 + Phosphocreatine | cytosol | 2.7.3.2 | (Ckb) or (Ckm) and (Ckb) or (Ckm) | -
Creatinine synthase | Phosphocreatine -> Creatinine + H+ + Phosphate | cytosol | - | - | -
Creatine transport to/from mitochondria via diffusion | Creatine cytosol [cytosol] -> Creatine cytosol [mitochondrion] | several | - | - | -
ATP Creatine kinase | ATP C10H12N5O13P3 + Creatine cytosol -> ADP C10H12N5O10P2 + Phosphocreatine | mitochondrion | 2.7.3.2 | or (Ckmt2) | -
Phosphocreatine transport to/from mitochondria via diffusion | Phosphocreatine [mitochondrion] -> Phosphocreatine [cytosol] | several | - | - | -
Ornithine Decarboxylase | H+ + Ornithine -> CO2 + Putrescine | cytosol | 4.1.1.17 | Odc1 | -
Spermidine synthase | S-Adenosylmethioninamine + Putrescine -> 5-Methylthioadenosine + H+ + Spermidine | cytosol | 2.5.1.16 | Srm | -
Spermine synthase | S-Adenosylmethioninamine + Spermidine -> 5-Methylthioadenosine + H+ + Spermine C10H30N4 | cytosol | 2.5.1.16, 2.5.1.22 | Sms | -
N acetyl g glutamyl phosphate reductase  irreversible  mitochondrial | N-Acetyl-L-glutamyl 5-phosphate + H+ + NADPH -> N-Acetyl-L-glutamate 5-semialdehyde + NADP+ + Phosphate | mitochondrion | 1.2.1.38 | Aldh18a1 | -
Arginase | arg-L(c) + H2O -> Ornithine + Urea CH4N2O | cytosol | 3.5.3.1 | Arg1 | -
Urea transport via diffusion | Urea CH4N2O [cytosol] <-> Urea CH4N2O [mitochondrion] | several | - | Aqp9 | -
Arginase (m) | arg-L(m) + H2O -> Ornithine + Urea CH4N2O | mitochondrion | 3.5.3.1 | Arg2 | -
Ornithine carbamoyltransferase, irreversible | Carbamoyl phosphate + Ornithine -> citr-L(m) + H+ + Phosphate | mitochondrion | 2.1.3.3 | Otc | -
L-Ornithine:2-oxo-acid aminotransferase | 2-Oxoglutarate + Ornithine <-> glu-L(m) + L-Glutamate 5-semialdehyde | mitochondrion | 2.6.1.13 | Oat | -
N acteylglutamate synthase  mitochondrial | Acetyl-CoA + glu-L(m) -> N-Acetyl-L-glutamate + CoA + H+ | mitochondrion | 2.3.1.1 | Nags | -
Glutamate 5-kinase (m) | ATP C10H12N5O13P3 + glu-L(m) -> ADP C10H12N5O10P2 + L-Glutamate 5-phosphate | mitochondrion | 2.7.2.11 | Aldh18a1 | -
Glutamate-5-semialdehyde dehydrogenase, mitochondria | L-Glutamate 5-phosphate + H+ + NADPH -> L-Glutamate 5-semialdehyde + NADP+ + Phosphate | mitochondrion | 1.2.1.41 | Aldh18a1 | -
L-glutamate 5-semialdehyde dehydratase (spontaneous) | L-Glutamate 5-semialdehyde -> 1-Pyrroline-5-carboxylate + H+ + H2O | cytosol | - | - | -
Pyrroline-5-carboxylate reductase | 1-Pyrroline-5-carboxylate + 2 H+ + NADPH -> NADP+ + pro-L(c) | cytosol | 1.5.1.2 | (Pycr2) or (Pycr3) | -
Pyrroline-5-carboxylate reductase(nadh) | 1-Pyrroline-5-carboxylate + 2 H+ + NADH -> NAD+ + pro-L(c) | cytosol | 1.5.1.2, 1.5.99.8 | (Pycr2) or (Pycr3) | -
HCO3 equilibration reaction | CO2 + H2O <-> H+ + Bicarbonate | mitochondrion | 4.2.1.1 | - | -
Sarcosine dehydrogenase (m) | FAD + Sarcosine C3H7NO2 + 5,6,7,8-Tetrahydrofolate -> FADH2 + Glycine + 5,10-Methylenetetrahydrofolate | mitochondrion | - | Sardh | -